Lysine degradation - Vibrio cholerae O1 LMA3984-4
KEGG pathway vcl00310
Organism: Vibrio cholerae O1 LMA3984-4 (Prokaryotes > Bacteria > other Gammaproteobacteria > Vibrio)
Projected from a reference pathway through KEGG orthologs, so not all of it need apply to this organism.
Only part of this genome's gene assignments is listed here.
Class: Metabolism > Amino acid metabolism

## Reactions
- 5-Oxopentanoate <=> Glutarate. 5-Oxopentanoate + NAD+ + H2O <=> Glutarate + NADH + H+ (R02401, EC 1.2.1.20). Catalysed by succinate-semialdehyde dehydrogenase / glutarate-semialdehyde dehydrogenase: VCLMA_A1527.
- (S)-2-Hydroxyglutarate => 2-Oxoglutarate. (S)-2-Hydroxyglutarate + Quinone <=> 2-Oxoglutarate + Hydroquinone (R12217, EC 1.1.5.13). Catalysed by (S)-2-hydroxyglutarate dehydrogenase: VCLMA_B0130.
- Crotonoyl-CoA => (S)-3-Hydroxybutanoyl-CoA. (S)-3-Hydroxybutanoyl-CoA <=> Crotonoyl-CoA + H2O (R03026, EC 4.2.1.17). Catalysed by 3-hydroxyacyl-CoA dehydrogenase / enoyl-CoA hydratase / 3-hydroxybutyryl-CoA epimerase: VCLMA_A0903; 3-hydroxyacyl-CoA dehydrogenase / enoyl-CoA hydratase / 3-hydroxybutyryl-CoA epimerase / enoyl-CoA isomerase: VCLMA_A2448.
- (S)-3-Hydroxybutanoyl-CoA <=> Acetoacetyl-CoA. (S)-3-Hydroxybutanoyl-CoA + NAD+ <=> Acetoacetyl-CoA + NADH + H+ (R01975, EC 1.1.1.35). Catalysed by 3-hydroxyacyl-CoA dehydrogenase / enoyl-CoA hydratase / 3-hydroxybutyryl-CoA epimerase: VCLMA_A0903; 3-hydroxyacyl-CoA dehydrogenase / enoyl-CoA hydratase / 3-hydroxybutyryl-CoA epimerase / enoyl-CoA isomerase: VCLMA_A2448.
- Acetoacetyl-CoA => Acetyl-CoA. 2 Acetyl-CoA <=> CoA + Acetoacetyl-CoA (R00238, EC 2.3.1.9). Catalysed by acetyl-CoA C-acetyltransferase: VCLMA_B0477.
- [Dihydrolipoyllysine-residue succinyltransferase] S-glutaryldihydrolipoyllysine => Glutaryl-CoA. Glutaryl-CoA + Enzyme N6-(dihydrolipoyl)lysine <=> CoA + [Dihydrolipoyllysine-residue succinyltransferase] S-glutaryldihydrolipoyllysine (R02571, EC 2.3.1.61). Catalysed by 2-oxoglutarate dehydrogenase E2 component (dihydrolipoamide succinyltransferase): VCLMA_A1822.
- Enzyme N6-(dihydrolipoyl)lysine => Enzyme N6-(lipoyl)lysine. Enzyme N6-(dihydrolipoyl)lysine + NAD+ <=> Enzyme N6-(lipoyl)lysine + NADH + H+ (R07618, EC 1.8.1.4). Catalysed by dihydrolipoyl dehydrogenase: VCLMA_A2116, VCLMA_A2333.
- L-Lysine => Cadaverine. L-Lysine <=> Cadaverine + CO2 (R00462, EC 4.1.1.18). Catalysed by lysine decarboxylase: VCLMA_A0246.
